Phosphatidylcholine Biosynthesis PC(16:1(9Z)/14:0) (SMP0014332, PW015203)

Organism: Homo sapiens
Category: Metabolite Pathway / Metabolic

Description:
Phosphatidylcholines (PC) are a class of phospholipids that incorporate a phosphocholine headgroup into a diacylglycerol backbone. They are the most abundant phospholipid in eukaryotic cell membranes and has both structural and signalling roles. In eukaryotes, there exist two phosphatidylcholine biosynthesis pathways: the Kennedy pathway and the methylation pathway. The Kennedy pathway begins with the direct phosphorylation of free choline into phosphocholine followed by conversion into CDP-choline and subsequently phosphatidylcholine. It is the major synthesis route in animals. The methylation pathway involves the 3 successive methylations of phosphatidylethanolamine to form phosphatidylcholine. The first reaction of the Kennedy pathway involves the cytosol-localized enzyme choline/ethanolamine kinase catalyzing the conversion of choline into phosphocholine. Second, choline-phosphate cytidylyltransferase, localized to the endoplasmic reticulum membrane, catalyzes the conversion of phosphocholine to CDP-choline. Last, choline/ethanolaminephosphotransferase catalyzes phosphatidylcholine biosynthesis from CDP-choline. It requires either magnesium or manganese ions as cofactors. A parallel Kennedy pathway forms phosphatidylethanolamine from ethanolamine - the only difference being a different enzyme, ethanolamine-phosphate cytidylyltransferase, catalyzing the second step. Phosphatidylethanolamine is also synthesized from phosphatidylserine in the mitochondrial membrane by phosphatidylserine decarboxylase. Phosphatidylethanolamine funnels into the methylation pathway in which phosphatidylethanolamine N-methyltransferase (PEMT) then catalyzes three sequential N-methylation steps to convert phosphatidylethanolamine to phosphatidylcholine. PEMT uses S-adenosyl-L-methionine as a methyl donor.

Proteins:
Phosphatidylethanolamine N-methyltransferase (PEMT, Q9UBM1); Phosphatidylserine decarboxylase proenzyme (PISD, Q9UG56); Ethanolamine-phosphate cytidylyltransferase (PCYT2, Q99447); Choline/ethanolaminephosphotransferase 1 (CEPT1, Q9Y6K0); Choline kinase alpha (CHKA, P35790); Choline-phosphate cytidylyltransferase A (PCYT1A, P49585)

Metabolites:
Adenosine diphosphate; Adenosine triphosphate; CDP-Choline; CDP-Ethanolamine; Carbon dioxide; Choline; Cytidine monophosphate; Cytidine triphosphate; DG(16:1(9Z)/14:0/0:0); Ethanolamine; Hydrogen Ion; O-Phosphoethanolamine; PC(16:1(9Z)/14:0); PE(16:1(9Z)/14:0); PE-NMe(16:1(9Z)/14:0); PE-NMe2(16:1(9Z)/14:0); PS(16:1(9Z)/14:0); Phosphorylcholine; Pyrophosphate; S-Adenosylhomocysteine; S-Adenosylmethionine

Reactions and transport:
1. Ethanolamine + Adenosine triphosphate => Adenosine diphosphate + Hydrogen Ion + O-Phosphoethanolamine; enzyme: Choline kinase alpha (CHKA); EC 2.7.1.82
2. Cytidine triphosphate + O-Phosphoethanolamine => CDP-Ethanolamine + Pyrophosphate; enzyme: Ethanolamine-phosphate cytidylyltransferase (PCYT2); EC 2.7.7.14
3. CDP-Ethanolamine + DG(16:1(9Z)/14:0/0:0) => Cytidine monophosphate + PE(16:1(9Z)/14:0); enzyme: Choline/ethanolaminephosphotransferase 1 (CEPT1)
4. PE(16:1(9Z)/14:0) + S-Adenosylmethionine => PE-NMe(16:1(9Z)/14:0) + S-Adenosylhomocysteine; enzyme: Phosphatidylethanolamine N-methyltransferase (PEMT)
5. PE-NMe(16:1(9Z)/14:0) + S-Adenosylmethionine => PE-NMe2(16:1(9Z)/14:0) + S-Adenosylhomocysteine; enzyme: Phosphatidylethanolamine N-methyltransferase (PEMT); EC 2.1.1.71
6. PE-NMe2(16:1(9Z)/14:0) + S-Adenosylmethionine => PC(16:1(9Z)/14:0) + S-Adenosylhomocysteine; enzyme: Phosphatidylethanolamine N-methyltransferase (PEMT); EC 2.1.1.71
7. Choline + Adenosine triphosphate => Adenosine diphosphate + Phosphorylcholine; enzyme: Choline kinase alpha (CHKA)
8. Cytidine triphosphate + Phosphorylcholine => CDP-Choline + Pyrophosphate; enzyme: Choline-phosphate cytidylyltransferase A (PCYT1A); EC 2.7.7.15
9. DG(16:1(9Z)/14:0/0:0) + CDP-Choline => Cytidine monophosphate + PC(16:1(9Z)/14:0) + Hydrogen Ion; enzyme: Choline/ethanolaminephosphotransferase 1 (CEPT1)
10. PS(16:1(9Z)/14:0) => PE(16:1(9Z)/14:0) + Carbon dioxide; enzyme: Phosphatidylserine decarboxylase proenzyme (PISD)

References:
PMID 19915674, PMID 22791820, PMID 10893425, PMID 24387990, PMID 24387991, PMID 7918629, PMID 9083101, PMID 14702039